One subsystem of 1496.5981.PATRIC.KEGGprot.bhi (csbl/cdifficile_diet_interactions), a genome-scale metabolic model of an organism or community that the file does not name: 7 reactions and 3 genes.
The model file names no subsystems; reactions are grouped by the subsystem or pathway that their identifiers have in BiGG, VMH, KEGG or MetaCyc, so a group may be only a fragment of its pathway.
Identifiers like marj:MARI_05380 are KEGG genes, often of other species, which seem to stand in for this genome's matching genes.

1. Toluene,NADPH:oxogen oxidoreductase (2-hydroxylating), EC 1.14.13.7
   Toluol + NADPH + O2 + H+ => o-Cresol + H2O + NADP  (cytosol)
   Genes: marj:MARI_05380

2. o-Cresol,NADPH:oxogen oxidoreductase (2-hydroxylating), EC 1.14.13.7
   NADPH + O2 + H+ + o-Cresol => 3-Methylcatechol + H2O + NADP  (cytosol)
   Genes: marj:MARI_05380

3. Dienelactone Hydrolase, EC 3.1.1.45
   2-Chloro-5-methyl-cis-dienelactone + H2O <=> 2-Chloro-5-methylmaleylacetate + H+  (cytosol)
   Genes: pla:Plav_2252

4. Dienelactone Hydrolase, EC 3.1.1.45
   3-Chloro-2-methylmaleylacetate + H+ => 3-Chloro-2-methyldienelactone + H2O  (cytosol)
   Genes: pla:Plav_2252

5. 4-Methylmuconolactone lyase (decyclizing), EC 5.5.1.1, 5.5.1.7
   4-Methylmuconolactone => H+ + 3-Methyl-cis,cis-muconate  (cytosol)
   Genes: psuu:Psuf_018500

6. muconate cycloisomerase, EC 5.5.1.1
   3-Methyl-cis,cis-muconate + H+ <=> 3-Methylmuconolactone  (cytosol)
   Genes: psuu:Psuf_018500

7. 4-Hydroxybenzaldehyde:NADP+ oxidoreductase, EC 1.2.1.7
   p-Hydroxybenzaldehyde + H2O + NADP <=> NADPH + 2 H+ + 4-Hydroxybenzoate  (cytosol)

Subsystem: Toluene degradation